Glyoxylate and dicarboxylate metabolism in Desulfovibrio vulgaris (strain Miyazaki F / DSM 19637)
Subsystem of Path2Models BMID000000140595, a genome-scale metabolic model of Desulfovibrio vulgaris (strain Miyazaki F / DSM 19637). It holds 20 reactions and 24 genes.
The model assigns no subsystems; reactions are grouped by the KEGG pathway of their KEGG reaction, so a group may be only a fragment of its pathway. Arrows are two-way because the pipeline did not curate directions.

1. isocitrate hydro-lyase (cis-aconitate-forming), EC 4.2.1.3
   H2O + cis-aconitate(3-) <=> isocitrate(3-)  (intracellular)
   Genes: DvMF_3021

2. citrate hydro-lyase (cis-aconitate-forming), EC 4.2.1.3, 4.2.1.4
   H2O + cis-aconitate(3-) <=> citrate  (intracellular)
   Genes: DvMF_3021

3. L-Glutamate:ammonia ligase (ADP-forming), EC 6.3.1.2
   H(+) + L-glutamine zwitterion + ADP + phosphate <=> NH4(+) + ATP + L-glutamate  (intracellular)
   Genes: DvMF_1590 or DvMF_2099

4. glycine synthase, EC 1.4.4.2, 1.8.1.4, 2.1.2.10
   glycine + (6S)-5,6,7,8-tetrahydrofolate + NAD(+) <=> NADH(2-) + CO(2) + NH4(+) + (6R)-5,10-methylenetetrahydrofolate  (intracellular)
   Genes: DvMF_0225 or DvMF_0341

5. Formate:NAD+ oxidoreductase, EC 1.2.1.2
   formate + NAD(+) <=> NADH(2-) + CO(2)  (intracellular)
   Genes: DvMF_0643 or DvMF_0646 or DvMF_0647 or DvMF_1216 or DvMF_1217 or DvMF_2533 or DvMF_2534

6. D-Glycerate:NAD+ 2-oxidoreductase, EC 1.1.1.26, 1.1.1.29, 1.1.1.79, 1.1.1.81
   H(+) + NADH(2-) + 3-hydroxypyruvate <=> D-glycerate + NAD(+)  (intracellular)
   Genes: DvMF_0209 or DvMF_2801

7. D-Glycerate:NADP+ 2-oxidoreductase, EC 1.1.1.79, 1.1.1.81, 1.1.1.92
   H(+) + 3-hydroxypyruvate + NADPH <=> D-glycerate + NADP(+)  (intracellular)
   Genes: DvMF_2801 or DvMF_0209

8. (R)-Glycerate:NAD+ oxidoreductase, EC 1.1.1.-, 1.1.1.60
   H(+) + NADH(2-) + 2-hydroxy-3-oxopropanoate <=> D-glycerate + NAD(+)  (intracellular)
   Genes: DvMF_2927

9. (R)-Glycerate:NADP+ oxidoreductase, EC 1.1.1.60
   H(+) + 2-hydroxy-3-oxopropanoate + NADPH <=> D-glycerate + NADP(+)  (intracellular)
   Genes: DvMF_2927

10. glycolate:NADP+ oxidoreductase, EC 1.1.1.26, 1.1.1.79
   H(+) + NADPH + glyoxylate <=> glycolate + NADP(+)  (intracellular)
   Genes: DvMF_0209 or DvMF_1862 or DvMF_1863

11. Glycolate:oxygen 2-oxidoreductase, EC 1.1.3.-, 1.1.3.15
   hydrogen peroxide + glyoxylate <=> glycolate + dioxygen  (intracellular)
   Genes: DvMF_1862 or DvMF_1863 or DvMF_0209

12. 2-Phosphoglycolate phosphohydrolase, EC 3.1.3.18
   H2O + 2-phosphonatoglycolate(3-) <=> glycolate + phosphate  (intracellular)
   Genes: DvMF_0135 or DvMF_1983

13. Glycolate:NAD+ oxidoreductase, EC 1.1.1.26, 1.1.1.29, 1.1.1.79
   H(+) + NADH(2-) + glyoxylate <=> glycolate + NAD(+)  (intracellular)
   Genes: DvMF_0209 or DvMF_1862 or DvMF_1863

14. glycolate:acceptor 2-oxidoreductase, EC 1.1.99.14
   AH2 + glyoxylate <=> glycolate + an oxidized electron acceptor  (intracellular)
   Genes: DvMF_0209 or DvMF_1862 or DvMF_1863

15. hydrogen-peroxide:hydrogen-peroxide oxidoreductase, EC 1.11.1.21, 1.11.1.6
   2 H2O + dioxygen <=> 2 hydrogen peroxide  (intracellular)
   Genes: DvMF_1242

16. 5,10-Methylenetetrahydrofolate:glycine hydroxymethyltransferase, EC 2.1.2.1
   (6R)-5,10-methylenetetrahydrofolate + H2O + glycine <=> L-serine + (6S)-5,6,7,8-tetrahydrofolate  (intracellular)
   Genes: DvMF_3097 or DvMF_0341

17. L-Serine:glyoxylate aminotransferase, EC 2.6.1.45
   L-serine + glyoxylate <=> glycine + 3-hydroxypyruvate  (intracellular)
   Genes: DvMF_3097

18. hydroxypyruvate aldose-ketose-isomerase, EC 5.3.1.22
   3-hydroxypyruvate <=> 2-hydroxy-3-oxopropanoate  (intracellular)
   Genes: DvMF_2929

19. 10-Formyltetrahydrofolate amidohydrolase, EC 3.5.1.10
   H2O + 10-formyltetrahydrofolate(2-) <=> H(+) + formate + (6S)-5,6,7,8-tetrahydrofolate  (intracellular)
   Genes: DvMF_0189

20. acetyl-CoA:glyoxylate C-acetyltransferase (thioester-hydrolysing, carboxymethyl-forming), EC 2.3.3.9, 4.1.3.2
   H2O + acetyl-CoA(4-) + glyoxylate <=> H(+) + CoA + (S)-malate  (intracellular)
   Genes: DvMF_2183